Lreu_from_iNF517 (Lactobacillus_reuteri_MM41A_GEM): Amino Acid Metabolism
Organism: GEM for L.reuteri by templateiNF517
15 reactions and 9 genes.
The model file names no subsystems; reactions are grouped by the subsystem or pathway that their identifiers have in BiGG, VMH, KEGG or MetaCyc, so a group may be only a fragment of its pathway.

1. 2 hydroxy 3 methylbutanoate dehydrogenase (2H3MBDH)
   3-Methyl-2-oxobutanoate + H+ + NADH <=> 2 hydroxy 3 methyl butanoate + NAD+  (cytosol)
   Genes: MBLCLPDI_02031

2. 2 hydroxy 3 methylpentanoate dehydrogenase (2H3MPDH)
   (S)-3-Methyl-2-oxopentanoate + H+ + NADH <=> 2 hydroxy 3 methyl pentanoate + NAD+  (cytosol)
   Genes: MBLCLPDI_02031

3. L 2 hydroxyisocaproate dehydrogenase (2HXICDH)
   4-Methyl-2-oxopentanoate + H+ + NADH <=> L 2 hydroxyisocaproate + NAD+  (cytosol)
   Genes: MBLCLPDI_02031

4. Aspartyl tRNA synthetase (ASPTRS_1)
   L-Aspartate + ATP + TRNA(Asp) => AMP + L-Aspartyl-tRNA(Asp) + H+ + Diphosphate  (cytosol)
   Genes: MBLCLPDI_00812

5. Leucyl tRNA synthetase (LEUTRS_1)
   ATP + L-Leucine + TRNA(Leu) => AMP + H+ + L-Leucyl-tRNA(Leu) + Diphosphate  (cytosol)
   Genes: MBLCLPDI_01432

6. 2 oxobutanoyl coa phosphotransacetylation (PTAILE)
   2-Methylbutanoyl-CoA + Phosphate => 2 methylbutanoyl p + CoA  (cytosol)
   Genes: MBLCLPDI_00439

7. 2 methylbutanoyl p acyl kinase (ACKILE)
   2 methylbutanoyl p + ADP => 2 methyl butanoic acid + ATP  (cytosol)
   Genes: MBLCLPDI_00611

8. Isovaleryl coa phosphotransacetylation (PTALEU)
   Isovaleryl-CoA + Phosphate => CoA + Isovaleryl phosphate  (cytosol)
   Genes: MBLCLPDI_00439

9. Isovaleryl p acyl kinase (ACKLEU)
   ADP + Isovaleryl phosphate => 3 methylbutanoic acid + ATP  (cytosol)
   Genes: MBLCLPDI_00611

10. Isobutyryl phosphotransacetylase (PTAVAL)
   Isobutyryl-CoA + Phosphate => CoA + Isobutyryl phosphate  (cytosol)
   Genes: MBLCLPDI_00439

11. Isobutyryl p acyl kinase (ACKVAL)
   ADP + Isobutyryl phosphate => 2 methylpropanoic acid + ATP  (cytosol)
   Genes: MBLCLPDI_00611

12. Threonyl tRNA synthetase (THRTRS_1)
   ATP + L-Threonine + TRNA(Thr) => AMP + H+ + Diphosphate + L-Threonyl-tRNA(Thr)  (cytosol)
   Genes: MBLCLPDI_02025

13. Tryptophanyl tRNA synthetase (TRPTRS_1)
   ATP + TRNA(Trp) + L-Tryptophan => AMP + H+ + Diphosphate + L-Tryptophanyl-tRNA(Trp)  (cytosol)
   Genes: MBLCLPDI_00221

14. Tyrosyl tRNA synthetase (TYRTRS_1)
   ATP + TRNA(Tyr) + L-Tyrosine => AMP + H+ + Diphosphate + L-Tyrosyl-tRNA(Tyr)  (cytosol)
   Genes: MBLCLPDI_00154

15. Valyl tRNA synthetase (VALTRS_1)
   ATP + TRNA(Val) + L-Valine => AMP + H+ + Diphosphate + L-Valyl-tRNA(Val)  (cytosol)
   Genes: MBLCLPDI_00554